Methane metabolism in Actinobacillus pleuropneumoniae serovar 10 str D13039
Subsystem of AGORA2 Actinobacillus pleuropneumoniae serovar 10 str D13039, a genome-scale metabolic model of Actinobacillus pleuropneumoniae serovar 10 str D13039, version 2.01. It holds 5 reactions and 4 genes.

1. 6-phospho-3-hexuloisomerase (6P3HXI), EC 5.3.1.27
   D-arabino-6-Phospho-hex-3-ulose <=> D-Fructose 6-phosphate  (cytosol)
   Genes: APPSER10_RS09920 or xylA [WP_005599638.1]

2. alpha,beta-Dihydroxyethyl-TPP:formaldehyde glycolaldehydetransferase (FALDGAT)
   alpha,beta-Dihydroxyethyl-ThDP + formaldehyde <=> glycerone + H+ + Thiamine diphosphate  (cytosol)
   Genes: WP_005611333.1

3. D-Xylulose-5-phosphate:formaldehyde glycolaldehydetransferase (X5PGAT)
   formaldehyde + D-xylulose 5-phosphate(2-) <=> glycerone + Glyceraldehyde 3-phosphate  (cytosol)
   Genes: WP_005611333.1

4. formaldehyde dehydrogenase (FALDH2), EC 1.1.1, 1.1.1.284
   hydroxymethylglutathione + NAD+ <=> S-formylglutathionate(1-) + H+ + NADH  (cytosol)
   Genes: APPSER10_RS06145

5. S-(hydroxymethyl)glutathione:NADP+ oxidoreductase (SHMGTyOX), EC 1.1.1.284
   S-(hydroxymethyl)glutathione(1-) + NADP+ <=> S-formylglutathionate(1-) + H+ + NADPH  (cytosol)
   Genes: APPSER10_RS06145